Streptomycin biosynthesis in Mycoplasma fermentans (strain JER)
Subsystem of Path2Models BMID000000141146, a genome-scale metabolic model of Mycoplasma fermentans (strain JER). It holds 1 reaction and 1 gene.
The model assigns no subsystems; reactions are grouped by the KEGG pathway of their KEGG reaction, so a group may be only a fragment of its pathway. Arrows are two-way because the pipeline did not curate directions.

1. ATP:D-glucose 6-phosphotransferase (MNXR2720_i), EC 2.7.1.1, 2.7.1.2
   H(+) + beta-D-glucose 6-phosphate(2-) + ADP <=> ATP + D-glucopyranose  (intracellular)
   Genes: MFE_08210